One subsystem of BPE_RA12 (Devlin-Moyer/macaw), a genome-scale metabolic model of an organism or community that the file does not name: 8 reactions and 6 genes.

reaction | equation | compartment | EC | gene rule | PMID
GTP 7,8-8,9-dihydrolase (diphosphate-forming) | 3 H2O + GTP ⇌ Diphosphate + Formate + 2,5-Diamino-6-(5-phospho-D-ribosylamino)pyrimidin-4(3H)-one | system | 3.5.4.25 | BP3484 | -
D-ribulose 5-phosphate formate-lyase (L-3,4-dihydroxybutan-2-one 4-phosphate-forming) | D-Ribulose 5-phosphate ⇌ Formate + L-3,4-Dihydroxybutan-2-one 4-phosphate | system | 4.1.99.12 | BP0471 or BP3484 | -
5-amino-6-(D-ribitylamino)uracil butanedionetransferase | 5-Amino-6-(1-D-ribitylamino)uracil + L-3,4-Dihydroxybutan-2-one 4-phosphate ⇌ 2 H2O + Orthophosphate + 6,7-Dimethyl-8-(D-ribityl)lumazine | system | 2.5.1.78 | BP3485 | -
6,7-Dimethyl-8-(1-D-ribityl)lumazine:6,7-dimethyl-8-(1-D-ribityl)lumazine 2,3-butanediyltransferase | 2 6,7-Dimethyl-8-(D-ribityl)lumazine ⇌ Riboflavin + 5-Amino-6-(1-D-ribitylamino)uracil | system | 2.5.1.9 | BP2874 | -
ATP:riboflavin 5'-phosphotransferase | ATP + Riboflavin ⇌ ADP + FMN | system | 2.7.1.26 | BP1754 | -
ATP:FMN adenylyltransferase | ATP + FMN ⇌ Diphosphate + FAD | system | 2.7.7.2 | BP1754 | -
2,5-Diamino-6-hydroxy-4-(5-phosphoribosylamino)-pyrimidine 2-aminohydrolase | H2O + 2,5-Diamino-6-(5-phospho-D-ribosylamino)pyrimidin-4(3H)-one ⇌ Ammonia + 5-Amino-6-(5'-phosphoribosylamino)uracil | system | 3.5.4.26 | BP2948 | -
5-amino-6-(5-phosphoribitylamino)uracil:NADP+ 1'-oxidoreductase | NADP+ + 5-Amino-6-(5'-phospho-D-ribitylamino)uracil ⇌ NADPH + H+ + 5-Amino-6-(5'-phosphoribosylamino)uracil | system | 1.1.1.193 | BP2948 | -

Subsystem: Riboflavin metabolism